Phenylalanine metabolism in Yersinia pestis bv. Antiqua (strain Angola)
Subsystem of Path2Models BMID000000141610, a genome-scale metabolic model of Yersinia pestis bv. Antiqua (strain Angola). It holds 13 reactions and 12 genes.
The model assigns no subsystems; reactions are grouped by the KEGG pathway of their KEGG reaction, so a group may be only a fragment of its pathway. Arrows are two-way because the pipeline did not curate directions.

1. L-phenylalanine carboxy-lyase (phenylethylamine-forming) (MNXR4257_i), EC 4.1.1.28, 4.1.1.53
   H(+) + L-phenylalanine ⇌ CO(2) + phenylethylamine  (intracellular)
   Genes: YpAngola_A1334
   KEGG R00699

2. L-Phenylalanine:oxygen 2-oxidoreductase (decarboxylating) (MNXR59176_i), EC 1.11.1.21, 1.11.1.7
   dioxygen + L-phenylalanine ⇌ CO(2) + 2-phenylacetamide  (intracellular)
   Genes: YpAngola_A0916
   KEGG R00698

3. L-Phenylalanine:2-oxoglutarate aminotransferase (MNXR32168_i), EC 2.6.1.1, 2.6.1.24, 2.6.1.42, 2.6.1.5, 2.6.1.57, 2.6.1.58, 2.6.1.60, 2.6.1.7, 2.6.1.9
   2-oxoglutarate + L-phenylalanine ⇌ keto-phenylpyruvate + L-glutamate  (intracellular)
   Genes: YpAngola_A0753 or YpAngola_A3171 or YpAngola_A1976
   KEGG R00694

4. D-phenylalanine:acceptor oxidoreductase (deaminating) (MNXR59246_i), EC 1.4.99.1
   H2O + D-phenylalanine zwitterion + an oxidized electron acceptor ⇌ NH4(+) + keto-phenylpyruvate + AH2  (intracellular)
   Genes: YpAngola_A2361
   KEGG R01374

5. L-phenylalanine:NAD+ oxidoreductase (deaminating) (MNXR7121_i), EC 1.4.1.20, 1.4.1.9
   H2O + NAD(+) + L-phenylalanine ⇌ H(+) + NADH(2-) + NH4(+) + keto-phenylpyruvate  (intracellular)
   Genes: YpAngola_A0753 or YpAngola_A1976 or YpAngola_A3171
   KEGG R00688

6. trans-cinnamate,NADH:oxygen oxidoreductase (2,3-hydroxylating) (MNXR1169_i), EC 1.14.12.19
   H(+) + NADH(2-) + dioxygen + (2E)-3-phenylprop-2-enoate ⇌ (2E)-3-(cis-5,6-dihydroxycyclohexa-1,3-dien-1-yl)prop-2-enoate + NAD(+)  (intracellular)
   Genes: YpAngola_A3350
   KEGG R06783

7. 3-phenylpropanoate,NADH:oxygen oxidoreductase (2,3-hydroxylating) (MNXR4410_i), EC 1.14.12.19
   H(+) + NADH(2-) + 3-phenylpropionate + dioxygen ⇌ 3-(cis-5,6-dihydroxycyclohexa-1,3-dienyl)propanoate + NAD(+)  (intracellular)
   Genes: YpAngola_A3350
   KEGG R06782

8. acetaldehyde:NAD+ oxidoreductase (CoA-acetylating) (MNXR353_i), EC 1.2.1.10
   H(+) + NADH(2-) + acetyl-CoA(4-) ⇌ CoA + acetaldehyde + NAD(+)  (intracellular)
   Genes: YpAngola_A2165
   KEGG R00228

9. (S)-3-hydroxyacyl-CoA:NAD+ oxidoreductase (MNXR60328_i), EC 1.1.1.157, 1.1.1.35
   H(+) + NADH(2-) + 3-oxoadipyl-CoA(5-) ⇌ 3-hydroxyadipyl-CoA + NAD(+)  (intracellular)
   Genes: YpAngola_A0382 or YpAngola_A1912
   KEGG R06941

10. (3S)-3-hydroxyacyl-CoA hydro-lyase (MNXR60329_i), EC 4.2.1.17
   H2O + 2,3-didehydroadipoyl-CoA ⇌ 3-hydroxyadipyl-CoA  (intracellular)
   Genes: YpAngola_A0382 or YpAngola_A1912
   KEGG R06942

11. L-Phenylalanine:oxygen oxidoreductase (deaminating) (MNXR10200_i), EC 1.4.3.2
   H2O + dioxygen + L-phenylalanine ⇌ NH4(+) + keto-phenylpyruvate + hydrogen peroxide  (intracellular)
   Genes: YpAngola_A0753 or YpAngola_A1976 or YpAngola_A3171
   KEGG R00689

12. L-phenylalanine:pyruvate aminotransferase (MNXR8072_i), EC 2.6.1.58
   pyruvate + L-phenylalanine ⇌ keto-phenylpyruvate + L-alanine zwitterion  (intracellular)
   Genes: YpAngola_A0753 or YpAngola_A1976 or YpAngola_A3171
   KEGG R00692

13. Succinyl-CoA:acetyl-CoA C-acyltransferase (MNXR209_i), EC 2.3.1.-, 2.3.1.16, 2.3.1.174
   CoA + 3-oxoadipyl-CoA(5-) ⇌ acetyl-CoA(4-) + succinyl-CoA(5-)  (intracellular)
   Genes: YpAngola_A0383 or YpAngola_A1911
   KEGG R00829

Genes: YpAngola_A1334, YpAngola_A0753, YpAngola_A3171, YpAngola_A1976, YpAngola_A2361, YpAngola_A3350, YpAngola_A0916, YpAngola_A0383, YpAngola_A1911, YpAngola_A2165, YpAngola_A0382, YpAngola_A1912